# Biosynthesis of secondary metabolites - Methanosphaerula palustris (part 1 of 2)
KEGG pathway mpl01110
Organism: Methanosphaerula palustris (Prokaryotes > Archaea > Methanobacteriota > Methanosphaerula)
Derived from the reference map by orthology, which does not show that the pathway is active here.
Class: Pathway map

[Valine/isoleucine biosynthesis, pyruvate => valine / 2-oxobutanoate => isoleucine (module M00019, complete in this genome)]
(1) Pyruvate <=> (S)-2-Acetolactate. (S)-2-Acetolactate + CO2 <=> 2 Pyruvate (R00226, EC 2.2.1.6). Catalysed by acetolactate synthase I/II/III large subunit: Mpal_2189, Mpal_2401; acetolactate synthase I/III small subunit: Mpal_2400.
(2) (S)-2-Acetolactate <=> 3-Hydroxy-3-methyl-2-oxobutanoic acid (R05071, EC 1.1.1.86). Catalysed by ketol-acid reductoisomerase: Mpal_0082.
(3) 3-Hydroxy-3-methyl-2-oxobutanoic acid <=> (R)-2,3-Dihydroxy-3-methylbutanoate. (R)-2,3-Dihydroxy-3-methylbutanoate + NADP+ <=> 3-Hydroxy-3-methyl-2-oxobutanoic acid + NADPH + H+ (R04440, EC 1.1.1.86). Catalysed by ketol-acid reductoisomerase: Mpal_0082.
- Alternative to steps 2-3: (S)-2-Acetolactate => (R)-2,3-Dihydroxy-3-methylbutanoate. (R)-2,3-Dihydroxy-3-methylbutanoate + NADP+ <=> (S)-2-Acetolactate + NADPH + H+ (R04439, EC 1.1.1.86). Catalysed by ketol-acid reductoisomerase: Mpal_0082.
(4) (R)-2,3-Dihydroxy-3-methylbutanoate <=> 3-Methyl-2-oxobutanoic acid. (R)-2,3-Dihydroxy-3-methylbutanoate <=> 3-Methyl-2-oxobutanoic acid + H2O (R04441, EC 4.2.1.9). Catalysed by dihydroxy-acid dehydratase: Mpal_0505.
(5) 3-Methyl-2-oxobutanoic acid <=> L-Valine. L-Valine + 2-Oxoglutarate <=> 3-Methyl-2-oxobutanoic acid + L-Glutamate (R01214, EC 2.6.1.42). Catalysed by branched-chain amino acid aminotransferase: Mpal_0677.
(6) New starting compound: 2-Oxobutanoate <=> (S)-2-Aceto-2-hydroxybutanoate. Pyruvate + 2-Oxobutanoate <=> (S)-2-Aceto-2-hydroxybutanoate + CO2 (R08648, EC 2.2.1.6). Catalysed by acetolactate synthase I/II/III large subunit: Mpal_2189, Mpal_2401; acetolactate synthase I/III small subunit: Mpal_2400.
(7) (S)-2-Aceto-2-hydroxybutanoate <=> (R)-3-Hydroxy-3-methyl-2-oxopentanoate (R05069, EC 1.1.1.86). Catalysed by ketol-acid reductoisomerase: Mpal_0082.
(8) (R)-3-Hydroxy-3-methyl-2-oxopentanoate <=> (R)-2,3-Dihydroxy-3-methylpentanoate. (R)-2,3-Dihydroxy-3-methylpentanoate + NADP+ <=> (R)-3-Hydroxy-3-methyl-2-oxopentanoate + NADPH + H+ (R05068, EC 1.1.1.86). Catalysed by ketol-acid reductoisomerase: Mpal_0082.
(9) (R)-2,3-Dihydroxy-3-methylpentanoate <=> (S)-3-Methyl-2-oxopentanoic acid. (R)-2,3-Dihydroxy-3-methylpentanoate <=> (S)-3-Methyl-2-oxopentanoic acid + H2O (R05070, EC 4.2.1.9). Catalysed by dihydroxy-acid dehydratase: Mpal_0505.
(10) (S)-3-Methyl-2-oxopentanoic acid <=> L-Isoleucine. L-Isoleucine + 2-Oxoglutarate <=> (S)-3-Methyl-2-oxopentanoic acid + L-Glutamate (R02199, EC 2.6.1.42). Catalysed by branched-chain amino acid aminotransferase: Mpal_0677.

[Histidine biosynthesis, PRPP => histidine (module M00026, complete in this genome)]
(1) 5-Phospho-alpha-D-ribose 1-diphosphate <=> 1-(5-Phospho-D-ribosyl)-ATP. 1-(5-Phospho-D-ribosyl)-ATP + Diphosphate <=> ATP + 5-Phospho-alpha-D-ribose 1-diphosphate (R01071, EC 2.4.2.17). Catalysed by ATP phosphoribosyltransferase: Mpal_1745.
(2) 1-(5-Phospho-D-ribosyl)-ATP <=> Phosphoribosyl-AMP. 1-(5-Phospho-D-ribosyl)-ATP + H2O <=> Phosphoribosyl-AMP + Diphosphate (R04035, EC 3.6.1.31). Catalysed by phosphoribosyl-ATP pyrophosphohydrolase: Mpal_0438.
(3) Phosphoribosyl-AMP <=> 5-(5-Phospho-D-ribosylaminoformimino)-1-(5-phosphoribosyl)-imidazole-4-carboxamide. Phosphoribosyl-AMP + H2O <=> 5-(5-Phospho-D-ribosylaminoformimino)-1-(5-phosphoribosyl)-imidazole-4-carboxamide (R04037, EC 3.5.4.19). Catalysed by phosphoribosyl-AMP cyclohydrolase: Mpal_0688.
(4) 5-(5-Phospho-D-ribosylaminoformimino)-1-(5-phosphoribosyl)-imidazole-4-carboxamide <=> N-(5'-Phospho-D-1'-ribulosylformimino)-5-amino-1-(5''-phospho-D-ribosyl)-4-imidazolecarboxamide (R04640, EC 5.3.1.16). Catalysed by phosphoribosylformimino-5-aminoimidazole carboxamide ribotide isomerase: Mpal_1746, Mpal_2062.
(5) N-(5'-Phospho-D-1'-ribulosylformimino)-5-amino-1-(5''-phospho-D-ribosyl)-4-imidazolecarboxamide <=> D-erythro-1-(Imidazol-4-yl)glycerol 3-phosphate. N-(5'-Phospho-D-1'-ribulosylformimino)-5-amino-1-(5''-phospho-D-ribosyl)-4-imidazolecarboxamide + L-Glutamine <=> D-erythro-1-(Imidazol-4-yl)glycerol 3-phosphate + 1-(5'-Phosphoribosyl)-5-amino-4-imidazolecarboxamide + L-Glutamate (R04558, EC 4.3.2.10). Catalysed by imidazole glycerol-phosphate synthase subunit HisF: Mpal_0568; imidazole glycerol-phosphate synthase subunit HisH: Mpal_2088.
(6) D-erythro-1-(Imidazol-4-yl)glycerol 3-phosphate <=> 3-(Imidazol-4-yl)-2-oxopropyl phosphate. D-erythro-1-(Imidazol-4-yl)glycerol 3-phosphate <=> 3-(Imidazol-4-yl)-2-oxopropyl phosphate + H2O (R03457, EC 4.2.1.19). Catalysed by imidazoleglycerol-phosphate dehydratase / histidinol-phosphatase: Mpal_1747.
(7) 3-(Imidazol-4-yl)-2-oxopropyl phosphate <=> L-Histidinol phosphate. L-Histidinol phosphate + 2-Oxoglutarate <=> 3-(Imidazol-4-yl)-2-oxopropyl phosphate + L-Glutamate (R03243, EC 2.6.1.9). Catalysed by histidinol-phosphate aminotransferase: Mpal_0067.
(8) L-Histidinol phosphate <=> L-Histidinol. L-Histidinol phosphate + H2O <=> L-Histidinol + Orthophosphate (R03013, EC 3.1.3.15). Catalysed by imidazoleglycerol-phosphate dehydratase / histidinol-phosphatase: Mpal_1747.
(9) L-Histidinol <=> L-Histidinal. L-Histidinol + NAD+ <=> L-Histidinal + NADH + H+ (R03012, EC 1.1.1.23). Catalysed by histidinol dehydrogenase: Mpal_2206.
(10) L-Histidinal <=> L-Histidine. L-Histidinal + H2O + NAD+ <=> L-Histidine + NADH + H+ (R01163, EC 1.1.1.23). Catalysed by histidinol dehydrogenase: Mpal_2206.

[Lysine biosynthesis, DAP aminotransferase pathway, aspartate => lysine (module M00527, complete in this genome)]
(1) L-Aspartate <=> 4-Phospho-L-aspartate. ATP + L-Aspartate <=> ADP + 4-Phospho-L-aspartate (R00480, EC 2.7.2.4). Catalysed by aspartate kinase: Mpal_0401.
(2) 4-Phospho-L-aspartate <=> L-Aspartate 4-semialdehyde. L-Aspartate 4-semialdehyde + Orthophosphate + NADP+ <=> 4-Phospho-L-aspartate + NADPH + H+ (R02291, EC 1.2.1.11). Catalysed by aspartate-semialdehyde dehydrogenase: Mpal_1999.
(3) L-Aspartate 4-semialdehyde <=> (2S,4S)-4-Hydroxy-2,3,4,5-tetrahydrodipicolinate. L-Aspartate 4-semialdehyde + Pyruvate <=> (2S,4S)-4-Hydroxy-2,3,4,5-tetrahydrodipicolinate + H2O (R10147, EC 4.3.3.7). Catalysed by 4-hydroxy-tetrahydrodipicolinate synthase: Mpal_0476.
(4) (2S,4S)-4-Hydroxy-2,3,4,5-tetrahydrodipicolinate <=> 2,3,4,5-Tetrahydrodipicolinate. 2,3,4,5-Tetrahydrodipicolinate + NAD+ + H2O <=> (2S,4S)-4-Hydroxy-2,3,4,5-tetrahydrodipicolinate + NADH + H+ (R04198, EC 1.17.1.8). Catalysed by 4-hydroxy-tetrahydrodipicolinate reductase: Mpal_0473, Mpal_0475. Alternatively: 2,3,4,5-Tetrahydrodipicolinate + NADP+ + H2O <=> (2S,4S)-4-Hydroxy-2,3,4,5-tetrahydrodipicolinate + NADPH + H+ (R04199, EC 1.17.1.8). Catalysed by 4-hydroxy-tetrahydrodipicolinate reductase: Mpal_0473, Mpal_0475.
(5) 2,3,4,5-Tetrahydrodipicolinate <=> LL-2,6-Diaminoheptanedioate. LL-2,6-Diaminoheptanedioate + 2-Oxoglutarate <=> 2,3,4,5-Tetrahydrodipicolinate + L-Glutamate + H2O (R07613, EC 2.6.1.83). Catalysed by LL-diaminopimelate aminotransferase: Mpal_0037.
(6) LL-2,6-Diaminoheptanedioate <=> meso-2,6-Diaminoheptanedioate (R02735, EC 5.1.1.7). Catalysed by diaminopimelate epimerase: Mpal_0259.
(7) meso-2,6-Diaminoheptanedioate <=> L-Lysine. meso-2,6-Diaminoheptanedioate <=> L-Lysine + CO2 (R00451, EC 4.1.1.20). Catalysed by diaminopimelate decarboxylase: Mpal_0038.

[C5 isoprenoid biosynthesis, mevalonate pathway, archaea (module M00849, complete in this genome)]
(1) Acetyl-CoA <=> Acetoacetyl-CoA. 2 Acetyl-CoA <=> CoA + Acetoacetyl-CoA (R00238, EC 2.3.1.9). Catalysed by acetyl-CoA C-acetyltransferase: Mpal_2509.
(2) Acetoacetyl-CoA + Acetyl-CoA <=> (S)-3-Hydroxy-3-methylglutaryl-CoA. (S)-3-Hydroxy-3-methylglutaryl-CoA + CoA <=> Acetyl-CoA + H2O + Acetoacetyl-CoA (R01978, EC 2.3.3.10). Catalysed by hydroxymethylglutaryl-CoA synthase: Mpal_2510.
(3) (S)-3-Hydroxy-3-methylglutaryl-CoA <=> (R)-Mevalonate. (R)-Mevalonate + CoA + 2 NADP+ <=> (S)-3-Hydroxy-3-methylglutaryl-CoA + 2 NADPH + 2 H+ (R02082, EC 1.1.1.34). Catalysed by hydroxymethylglutaryl-CoA reductase (NADPH): Mpal_2647.
(4) (R)-Mevalonate <=> (R)-5-Phosphomevalonate. ATP + (R)-Mevalonate <=> ADP + (R)-5-Phosphomevalonate (R02245, EC 2.7.1.36). Catalysed by mevalonate kinase: Mpal_2376.
(5) (R)-5-Phosphomevalonate <=> trans-Anhydromevalonate 5-phosphate. (R)-5-Phosphomevalonate <=> trans-Anhydromevalonate 5-phosphate + H2O (R12894, EC 4.2.1.182). Catalysed by phosphomecalonate degydratase small subunit: Mpal_0506; phosphomecalonate degydratase large subunit: Mpal_0511.
(6) trans-Anhydromevalonate 5-phosphate <=> Isopentenyl phosphate. trans-Anhydromevalonate 5-phosphate <=> Isopentenyl phosphate + CO2 (R12895, EC 4.1.1.126). Catalysed by flavin prenyltransferase: Mpal_0509; anhydromevalonate phosphate decarboxylase: Mpal_0510.
(7) From the product of step 3: (R)-Mevalonate <=> (R)-Mevalonate 3-phosphate. Reaction R10779. No gene is listed for this step.
(8) (R)-Mevalonate 3-phosphate <=> (R)-Mevalonate 3,5-bisphosphate. Reaction R10780. No gene is listed for this step.
(9) (R)-Mevalonate 3,5-bisphosphate <=> Isopentenyl phosphate. Reaction R10781. No gene is listed for this step.
(10) Isopentenyl phosphate <=> Isopentenyl diphosphate. ATP + Isopentenyl phosphate <=> ADP + Isopentenyl diphosphate (R10093, EC 2.7.4.26). Catalysed by isopentenyl phosphate kinase: Mpal_2375.
(11) Isopentenyl diphosphate <=> Dimethylallyl diphosphate (R01123, EC 5.3.3.2). Catalysed by isopentenyl-diphosphate Delta-isomerase: Mpal_2374.

[Tryptophan biosynthesis, chorismate => tryptophan (module M00023, complete in this genome)]
(1) Chorismate <=> Anthranilate. Chorismate + Ammonia <=> Anthranilate + Pyruvate + H2O (R00985, EC 4.1.3.27). Catalysed by anthranilate synthase component I: Mpal_0219; anthranilate synthase component II: Mpal_0218. Alternatively: Chorismate + L-Glutamine <=> Anthranilate + Pyruvate + L-Glutamate (R00986, EC 4.1.3.27). Catalysed by anthranilate synthase component I: Mpal_0219; anthranilate synthase component II: Mpal_0218.
(2) Anthranilate <=> N-(5-Phospho-D-ribosyl)anthranilate. N-(5-Phospho-D-ribosyl)anthranilate + Diphosphate <=> Anthranilate + 5-Phospho-alpha-D-ribose 1-diphosphate (R01073, EC 2.4.2.18). Catalysed by anthranilate phosphoribosyltransferase: Mpal_0217.
(3) N-(5-Phospho-D-ribosyl)anthranilate <=> 1-(2-Carboxyphenylamino)-1-deoxy-D-ribulose 5-phosphate (R03509, EC 5.3.1.24). Catalysed by phosphoribosylanthranilate isomerase: Mpal_0172.
(4) 1-(2-Carboxyphenylamino)-1-deoxy-D-ribulose 5-phosphate <=> Indoleglycerol phosphate. 1-(2-Carboxyphenylamino)-1-deoxy-D-ribulose 5-phosphate <=> Indoleglycerol phosphate + CO2 + H2O (R03508, EC 4.1.1.48). Catalysed by indole-3-glycerol phosphate synthase: Mpal_0216.
(5) Indoleglycerol phosphate <=> L-Tryptophan. L-Serine + Indoleglycerol phosphate <=> L-Tryptophan + D-Glyceraldehyde 3-phosphate + H2O (R02722, EC 4.2.1.20). Catalysed by tryptophan synthase alpha chain: Mpal_0214; tryptophan synthase beta chain: Mpal_0215; tryptophan synthase beta chain: Mpal_0662.

[Leucine biosynthesis, 2-oxoisovalerate => 2-oxoisocaproate (module M00432, complete in this genome)]
(1) 3-Methyl-2-oxobutanoic acid + Acetyl-CoA <=> alpha-Isopropylmalate. alpha-Isopropylmalate + CoA <=> Acetyl-CoA + 3-Methyl-2-oxobutanoic acid + H2O (R01213, EC 2.3.3.13). Catalysed by 2-isopropylmalate synthase: Mpal_2111.
(2) alpha-Isopropylmalate <=> (2R,3S)-3-Isopropylmalate. alpha-Isopropylmalate <=> 2-Isopropylmaleate + H2O (R03968, EC 4.2.1.33). Catalysed by 3-isopropylmalate/(R)-2-methylmalate dehydratase large subunit: Mpal_0185; 3-isopropylmalate/(R)-2-methylmalate dehydratase small subunit: Mpal_0186. Then: (2R,3S)-3-Isopropylmalate <=> 2-Isopropylmaleate + H2O (R04001, EC 4.2.1.33). Catalysed by 3-isopropylmalate/(R)-2-methylmalate dehydratase large subunit: Mpal_0185; 3-isopropylmalate/(R)-2-methylmalate dehydratase small subunit: Mpal_0186.
(3) (2R,3S)-3-Isopropylmalate => 4-Methyl-2-oxopentanoate. (2R,3S)-3-Isopropylmalate + NAD+ <=> (2S)-2-Isopropyl-3-oxosuccinate + NADH + H+ (R04426, EC 1.1.1.85). Catalysed by 3-isopropylmalate dehydrogenase: Mpal_0187. Then: 4-Methyl-2-oxopentanoate + CO2 <=> (2S)-2-Isopropyl-3-oxosuccinate (R01652). Non-enzymatic.

[dTDP-L-Rha biosynthesis, Glc-1P => dTDP-L-Rha (module M00793, complete in this genome)]
(1) D-Glucose 1-phosphate <=> dTDP-glucose. dTTP + D-Glucose 1-phosphate <=> Diphosphate + dTDP-glucose (R02328, EC 2.7.7.24). Catalysed by glucose-1-phosphate thymidylyltransferase: Mpal_0313, Mpal_2406; UDP-N-acetylglucosamine diphosphorylase / glucose-1-phosphate thymidylyltransferase / UDP-N-acetylgalactosamine diphosphorylase / glucosamine-1-phosphate N-acetyltransferase / galactosamine-1-phosphate N-acetyltransferase: Mpal_0314.
(2) dTDP-glucose <=> dTDP-4-oxo-6-deoxy-D-glucose. dTDP-glucose <=> dTDP-4-oxo-6-deoxy-D-glucose + H2O (R06513, EC 4.2.1.46). Catalysed by dTDP-glucose 4,6-dehydratase: Mpal_0346, Mpal_2404.
(3) dTDP-4-oxo-6-deoxy-D-glucose <=> dTDP-4-dehydro-beta-L-rhamnose (R06514, EC 5.1.3.13). Catalysed by dTDP-4-dehydrorhamnose 3,5-epimerase: Mpal_2403.
(4) dTDP-4-dehydro-beta-L-rhamnose <=> dTDP-L-rhamnose. dTDP-L-rhamnose + NADP+ <=> dTDP-4-dehydro-beta-L-rhamnose + NADPH + H+ (R02777, EC 1.1.1.133). Catalysed by dTDP-4-dehydrorhamnose reductase: Mpal_2405.

[C10-C20 isoprenoid biosynthesis, bacteria (module M00364, complete in this genome)]
(1) Dimethylallyl diphosphate + Isopentenyl diphosphate <=> Geranyl diphosphate. Dimethylallyl diphosphate + Isopentenyl diphosphate <=> Diphosphate + Geranyl diphosphate (R01658, EC 2.5.1.1). Catalysed by geranylgeranyl diphosphate synthase, type I: Mpal_2372.
(2) Geranyl diphosphate + Isopentenyl diphosphate <=> trans,trans-Farnesyl diphosphate. Geranyl diphosphate + Isopentenyl diphosphate <=> Diphosphate + trans,trans-Farnesyl diphosphate (R02003, EC 2.5.1.10). Catalysed by geranylgeranyl diphosphate synthase, type I: Mpal_2372.
(3) trans,trans-Farnesyl diphosphate + Isopentenyl diphosphate <=> Geranylgeranyl diphosphate. trans,trans-Farnesyl diphosphate + Isopentenyl diphosphate <=> Diphosphate + Geranylgeranyl diphosphate (R02061, EC 2.5.1.29). Catalysed by geranylgeranyl diphosphate synthase, type I: Mpal_2372.

[Heme biosynthesis, archaea, siroheme => heme (module M00847, complete in this genome)]
(1) Siroheme <=> 12,18-Didecarboxysiroheme. Siroheme <=> 12,18-Didecarboxysiroheme + 2 CO2 (R12000, EC 4.1.1.111). Catalysed by siroheme decarboxylase: Mpal_2627, Mpal_2628.
(2) 12,18-Didecarboxysiroheme <=> Fe-coproporphyrin III (R12001). Catalysed by Fe-coproporphyrin III synthase: Mpal_2629.
(3) Fe-coproporphyrin III <=> Heme. Fe-coproporphyrin III + 2 S-Adenosyl-L-methionine <=> Heme + 2 CO2 + 2 5'-Deoxyadenosine + 2 L-Methionine (R12002, EC 1.3.98.6). Catalysed by AdoMet-dependent heme synthase: Mpal_2626.

[Cysteine biosynthesis, serine => cysteine (module M00021, complete in this genome)]
(1) L-Serine <=> O-Acetyl-L-serine. L-Serine + Acetyl-CoA <=> O-Acetyl-L-serine + CoA (R00586, EC 2.3.1.30). Catalysed by serine O-acetyltransferase: Mpal_0586, Mpal_1220, Mpal_1690, Mpal_1898.
(2) O-Acetyl-L-serine + Hydrogen sulfide <=> L-Cysteine. O-Acetyl-L-serine + Hydrogen sulfide <=> L-Cysteine + Acetate (R00897, EC 2.5.1.47). Catalysed by cysteine synthase: Mpal_1219.

[Heme biosynthesis, plants and bacteria, glutamate => heme (module M00121, partly present)]
(1) L-Glutamate <=> L-Glutamyl-tRNA(Glu). tRNA(Glu) + L-Glutamate + ATP <=> L-Glutamyl-tRNA(Glu) + Diphosphate + AMP (R05578, EC 6.1.1.17). Catalysed by glutamyl-tRNA synthetase: Mpal_2371.
(2) L-Glutamyl-tRNA(Glu) <=> (S)-4-Amino-5-oxopentanoate. L-Glutamyl-tRNA(Glu) + NADPH + H+ <=> (S)-4-Amino-5-oxopentanoate + tRNA(Glu) + NADP+ (R04109, EC 1.2.1.70). Catalysed by glutamyl-tRNA reductase: Mpal_1728.
(3) (S)-4-Amino-5-oxopentanoate <=> 5-Aminolevulinate. 5-Aminolevulinate <=> (S)-4-Amino-5-oxopentanoate (R02272, EC 5.4.3.8). Catalysed by glutamate-1-semialdehyde 2,1-aminomutase: Mpal_1726.
(4) 5-Aminolevulinate <=> Porphobilinogen. 2 5-Aminolevulinate <=> Porphobilinogen + 2 H2O (R00036, EC 4.2.1.24). Catalysed by porphobilinogen synthase: Mpal_1727.
(5) Porphobilinogen <=> Hydroxymethylbilane. 4 Porphobilinogen + H2O <=> Hydroxymethylbilane + 4 Ammonia (R00084, EC 2.5.1.61). Catalysed by hydroxymethylbilane synthase: Mpal_1725.
(6) Hydroxymethylbilane <=> Uroporphyrinogen III. Hydroxymethylbilane <=> Uroporphyrinogen III + H2O (R03165, EC 4.2.1.75). Catalysed by uroporphyrinogen-III synthase: Mpal_2749.
(7) Uroporphyrinogen III <=> Coproporphyrinogen III. Uroporphyrinogen III <=> Coproporphyrinogen III + 4 CO2 (R03197, EC 4.1.1.37). Catalysed by uroporphyrinogen decarboxylase: Mpal_1305.
(8) Coproporphyrinogen III <=> Protoporphyrinogen IX. Reaction R03220 or R06895. No gene is listed for this step.
(9) Protoporphyrinogen IX <=> Protoporphyrin. Protoporphyrinogen IX + 3 Quinone <=> Protoporphyrin + 3 Hydroquinone (R09489, EC 1.3.5.3). Catalysed by menaquinone-dependent protoporphyrinogen oxidase: Mpal_1685.
(10) Protoporphyrin <=> Heme. Reaction R00310. No gene is listed for this step.

[Siroheme biosynthesis, glutamyl-tRNA => siroheme (module M00846, partly present)]
(1) L-Glutamyl-tRNA(Glu) <=> (S)-4-Amino-5-oxopentanoate. Reaction R04109 (Mpal_1728), as in step 2 of module M00121.
(2) (S)-4-Amino-5-oxopentanoate <=> 5-Aminolevulinate. Reaction R02272 (Mpal_1726), as in step 3 of module M00121.
(3) 5-Aminolevulinate <=> Porphobilinogen. Reaction R00036 (Mpal_1727), as in step 4 of module M00121.
(4) Porphobilinogen <=> Hydroxymethylbilane. Reaction R00084 (Mpal_1725), as in step 5 of module M00121.
(5) Hydroxymethylbilane <=> Uroporphyrinogen III. Reaction R03165 (Mpal_2749), as in step 6 of module M00121.
(6) Uroporphyrinogen III <=> Precorrin 2. 2 S-Adenosyl-L-methionine + Uroporphyrinogen III <=> 2 S-Adenosyl-L-homocysteine + Precorrin 2 (R03194, EC 2.1.1.107). Catalysed by uroporphyrin-III C-methyltransferase: Mpal_1724.
(7) Precorrin 2 <=> Sirohydrochlorin. Precorrin 2 + NAD+ <=> Sirohydrochlorin + NADH + H+ (R03947, EC 1.3.1.76). Catalysed by precorrin-2 dehydrogenase: Mpal_1729.
(8) Sirohydrochlorin <=> Siroheme. Reaction R02864. No gene is listed for this step.

[Threonine biosynthesis, aspartate => homoserine => threonine (module M00018, partly present)]
(1) L-Aspartate <=> 4-Phospho-L-aspartate. Reaction R00480 (Mpal_0401), as in step 1 of module M00527.
(2) 4-Phospho-L-aspartate <=> L-Aspartate 4-semialdehyde. Reaction R02291 (Mpal_1999), as in step 2 of module M00527.
(3) L-Aspartate 4-semialdehyde <=> L-Homoserine. L-Homoserine + NAD+ <=> L-Aspartate 4-semialdehyde + NADH + H+ (R01773, EC 1.1.1.3). Catalysed by homoserine dehydrogenase: Mpal_1993. Alternatively: L-Homoserine + NADP+ <=> L-Aspartate 4-semialdehyde + NADPH + H+ (R01775, EC 1.1.1.3). Catalysed by homoserine dehydrogenase: Mpal_1993.
(4) L-Homoserine <=> O-Phospho-L-homoserine. Reaction R01771. No gene is listed for this step.
(5) O-Phospho-L-homoserine <=> L-Threonine. O-Phospho-L-homoserine + H2O <=> L-Threonine + Orthophosphate (R01466, EC 4.2.3.1). Catalysed by threonine synthase: Mpal_1560.

[Ornithine-ammonia cycle (module M00978, partly present)]
(1) Ammonia <=> L-Glutamine. ATP + L-Glutamate + Ammonia <=> ADP + Orthophosphate + L-Glutamine (R00253, EC 6.3.1.2). Catalysed by glutamine synthetase: Mpal_2711.
(2) L-Glutamine <=> Carbamoyl phosphate. 2 ATP + L-Glutamine + HCO3- + H2O <=> 2 ADP + Orthophosphate + L-Glutamate + Carbamoyl phosphate (R00575, EC 6.3.5.5). Catalysed by carbamoyl-phosphate synthase large subunit: Mpal_0836, Mpal_2319; carbamoyl-phosphate synthase small subunit: Mpal_2318.
(3) Carbamoyl phosphate <=> L-Citrulline. Carbamoyl phosphate + L-Ornithine <=> Orthophosphate + L-Citrulline (R01398, EC 2.1.3.3). Catalysed by ornithine carbamoyltransferase: Mpal_2358.
(4) L-Citrulline <=> N-(L-Arginino)succinate. ATP + L-Citrulline + L-Aspartate <=> AMP + Diphosphate + N-(L-Arginino)succinate (R01954, EC 6.3.4.5). Catalysed by argininosuccinate synthase: Mpal_2320.
(5) N-(L-Arginino)succinate <=> L-Arginine. N-(L-Arginino)succinate <=> Fumarate + L-Arginine (R01086, EC 4.3.2.1). Catalysed by argininosuccinate lyase: Mpal_1078.
(6) L-Arginine <=> CO2 + Ammonia. Reaction R13308. No gene is listed for this step.

[Phenylalanine biosynthesis, chorismate => phenylpyruvate => phenylalanine (module M00024, partly present)]
(1) Chorismate <=> Prephenate (R01715, EC 5.4.99.5). Catalysed by chorismate mutase: Mpal_1988.
(2) Prephenate <=> Phenylpyruvate. Prephenate <=> Phenylpyruvate + H2O + CO2 (R01373, EC 4.2.1.51). Catalysed by prephenate dehydratase: Mpal_2607.
(3) Phenylpyruvate <=> L-Phenylalanine. L-Phenylalanine + 2-Oxoglutarate <=> Phenylpyruvate + L-Glutamate (R00694, EC 2.6.1.1, 2.6.1.9). Catalysed by aspartate aminotransferase: Mpal_0421, Mpal_2410; histidinol-phosphate aminotransferase: Mpal_0067.

[Further reactions]
- D-Ribulose 1,5-bisphosphate <=> 2-Phosphoglycolate + 3-Phospho-D-glycerate. D-Ribulose 1,5-bisphosphate + Oxygen <=> 3-Phospho-D-glycerate + 2-Phosphoglycolate (R03140, EC 4.1.1.39). Catalysed by ribulose-bisphosphate carboxylase large chain: Mpal_0258.
- 2-Phosphoglycolate <=> Glycolate. 2-Phosphoglycolate + H2O <=> Glycolate + Orthophosphate (R01334, EC 3.1.3.18). Catalysed by phosphoglycolate phosphatase: Mpal_0041.
- Glyoxylate + L-Glutamate <=> 2-Oxoglutarate + Glycine. Glycine + 2-Oxoglutarate <=> Glyoxylate + L-Glutamate (R00372, EC 2.6.1.-). Catalysed by 2-aminoadipate transaminase: Mpal_1681.
- Glycine <=> L-Serine. 5,10-Methylenetetrahydrofolate + Glycine + H2O <=> Tetrahydrofolate + L-Serine (R00945, EC 2.1.2.1). Catalysed by glycine hydroxymethyltransferase: Mpal_0745.
- Glycine <=> Ammonia. Glycine + Tetrahydrofolate + NAD+ <=> 5,10-Methylenetetrahydrofolate + Ammonia + CO2 + NADH + H+ (R01221, EC 1.4.1.27). Catalysed by dihydrolipoyl dehydrogenase: Mpal_1205.
- D-Ribulose 5-phosphate <=> L-3,4-Dihydroxybutan-2-one 4-phosphate. D-Ribulose 5-phosphate <=> L-3,4-Dihydroxybutan-2-one 4-phosphate + Formate (R07281, EC 4.1.99.12). Catalysed by 3,4-dihydroxy 2-butanone 4-phosphate synthase: Mpal_2513, Mpal_2514.
- 5-Amino-6-(1-D-ribitylamino)uracil + L-3,4-Dihydroxybutan-2-one 4-phosphate <=> 6,7-Dimethyl-8-(D-ribityl)lumazine. 5-Amino-6-(1-D-ribitylamino)uracil + L-3,4-Dihydroxybutan-2-one 4-phosphate <=> 6,7-Dimethyl-8-(D-ribityl)lumazine + 2 H2O + Orthophosphate (R04457, EC 2.5.1.78). Catalysed by 6,7-dimethyl-8-ribityllumazine synthase: Mpal_0420.
- 6,7-Dimethyl-8-(D-ribityl)lumazine <=> Riboflavin. 2 6,7-Dimethyl-8-(D-ribityl)lumazine <=> Riboflavin + 5-Amino-6-(1-D-ribitylamino)uracil (R00066, EC 2.5.1.9). Catalysed by riboflavin synthase: Mpal_0419.
- FMN <=> FAD. ATP + FMN <=> Diphosphate + FAD (R00161, EC 2.7.7.2). Catalysed by FAD synthetase: Mpal_0310.
- 4-Hydroxy-3-polyprenylbenzoate <=> 2-Polyprenylphenol. 2-Polyprenylphenol + CO2 <=> 4-Hydroxy-3-polyprenylbenzoate (R04985, EC 4.1.1.98). Catalysed by flavin prenyltransferase: Mpal_0509.
- 3,4-Dihydroxy-L-phenylalanine <=> 4,5-seco-Dopa. 3,4-Dihydroxy-L-phenylalanine + Oxygen <=> 4,5-seco-Dopa (R08836, EC 1.13.11.-). Catalysed by 4,5-DOPA dioxygenase extradiol: Mpal_2574.
- D-Fructose 6-phosphate <=> D-Mannose 6-phosphate. D-Mannose 6-phosphate <=> D-Fructose 6-phosphate (R00772, EC 5.3.1.8). Catalysed by mannose-1-phosphate guanylyltransferase / mannose-6-phosphate isomerase: Mpal_0118.
- D-Mannose 6-phosphate <=> D-Mannose 1-phosphate (R01818, EC 5.4.2.8). Catalysed by phosphomannomutase: Mpal_1432; phosphomannomutase / phosphoglucomutase: Mpal_0486.
- D-Mannose 1-phosphate <=> GDP-mannose. GTP + D-Mannose 1-phosphate <=> Diphosphate + GDP-mannose (R00885, EC 2.7.7.13). Catalysed by mannose-1-phosphate guanylyltransferase: Mpal_2168; mannose-1-phosphate guanylyltransferase / mannose-6-phosphate isomerase: Mpal_0118.
- Indoleglycerol phosphate <=> Indole. Indoleglycerol phosphate <=> Indole + D-Glyceraldehyde 3-phosphate (R02340, EC 4.2.1.20). Catalysed by tryptophan synthase alpha chain: Mpal_0214; tryptophan synthase beta chain: Mpal_0215; tryptophan synthase beta chain: Mpal_0662.
- L-Methionine <=> S-Adenosyl-L-methionine. Orthophosphate + Diphosphate + S-Adenosyl-L-methionine <=> ATP + L-Methionine + H2O (R00177, EC 2.5.1.6). Catalysed by S-adenosylmethionine synthetase: Mpal_1744.
- 3-Dehydroquinate <=> 3-Dehydroshikimate. 3-Dehydroquinate <=> 3-Dehydroshikimate + H2O (R03084, EC 4.2.1.10). Catalysed by 3-dehydroquinate dehydratase I: Mpal_2603.
- Shikimate 3-phosphate <=> 5-O-(1-Carboxyvinyl)-3-phosphoshikimate. Phosphoenolpyruvate + Shikimate 3-phosphate <=> Orthophosphate + 5-O-(1-Carboxyvinyl)-3-phosphoshikimate (R03460, EC 2.5.1.19). Catalysed by 3-phosphoshikimate 1-carboxyvinyltransferase: Mpal_2606.
